BovataMiyake (maureencarey/paradigm): Cofactor and Prosthetic Group Biosynthesis
Organism: an organism or community that the file does not name
54 reactions and 39 genes.
The model file names no subsystems; reactions are grouped by the subsystem or pathway that their identifiers have in BiGG, VMH, KEGG or MetaCyc, so a group may be only a fragment of its pathway.

1. Erythrose 4-phosphate dehydrogenase, EC 1.2.1.72
   D-Erythrose 4-phosphate + H2O + NAD+ -> 4-Phospho-D-erythronate + 2 H+ + NADH  (cytoplasm)
   Genes: BOVATA_031780-t37_1-p1

2. Glutamyl-tRNA synthetase, EC 6.1.1.17, 6.1.1.24
   ATP + L-Glutamate + TRNA (Glu) -> AMP + L-Glutamyl-tRNA(Glu) + Diphosphate  (cytoplasm)
   Genes: BOVATA_017760-t37_1-p1 or BOVATA_040800-t37_1-p1

3. Glutathione oxidoreductase, EC 1.8.1.7
   Oxidized glutathione + H+ + NADPH -> 2 Reduced glutathione + NADP+  (cytoplasm)
   Genes: BOVATA_023510-t37_1-p1 or BOVATA_027990-t37_1-p1

4. Lipoate-ATP adenylate transferase, EC 6.3.1.20, 2.7.7.63
   ATP + Lipoate -> Lipoyl-AMP + Diphosphate  (cytoplasm)
   Genes: BOVATA_037370-t37_1-p1

5. Lipoyl-adenylate protein ligase
   Lipoyl-AMP -> AMP + Lipoate (protein bound)  (cytoplasm)
   Genes: BOVATA_037370-t37_1-p1

6. NAD kinase, EC 2.7.1.23
   ATP + NAD+ -> ADP + H+ + NADP+  (cytoplasm)
   Genes: BOVATA_014010-t37_1-p1

7. Pantothenate kinase, EC 2.7.1.33
   ATP + (R)-Pantothenate -> D-4'-Phosphopantothenate + ADP + H+  (cytoplasm)
   Genes: BOVATA_033330-t37_1-p1

8. Phosphopantothenate-cysteine ligase, EC 6.3.2.5
   D-4'-Phosphopantothenate + CTP + L-Cysteine -> N-((R)-4-Phosphopantothenoyl)-L-cysteine + CMP + H+ + Diphosphate  (cytoplasm)
   Genes: BOVATA_005130-t37_1-p1

9. Phosphopantothenoylcysteine decarboxylase, EC 4.1.1.36
   N-((R)-4-Phosphopantothenoyl)-L-cysteine + H+ -> CO2 + Pantetheine 4'-phosphate  (cytoplasm)
   Genes: BOVATA_022940-t37_1-p1

10. Riboflavin kinase, EC 2.7.1.26
   ATP + Riboflavin -> ADP + FMN + H+  (cytoplasm)
   Genes: BOVATA_027130-t37_1-p1

11. FMN adenylyltransferase, EC 2.7.7.2
   ATP + FMN + H+ -> FAD + Diphosphate  (cytoplasm)
   Genes: BOVATA_027130-t37_1-p1

12. 3-Dimethylubiquinonol 3-methyltransferase, EC 2.1.1.64
   2-Octaprenyl-3-methyl-5-hydroxy-6-methoxy-1,4-benzoquinol + S-Adenosyl-L-methionine -> S-Adenosyl-L-homocysteine + H+ + Ubiquinol-8  (cytoplasm)
   Genes: BOVATA_023520-t37_1-p1

13. Dephospho-CoA kinase, EC 2.7.1.24
   ATP + Dephospho-CoA -> ADP + CoA + H+  (cytoplasm)
   Genes: BOVATA_019230-t37_1-p1

14. Octanoate non-lipoylated apo domain ligase
   ATP + H+ + Octanoate (n-C8:0) -> AMP + Octanoate (protein bound) + Diphosphate  (cytoplasm)
   Genes: BOVATA_037370-t37_1-p1

15. 3-Oxo-glutaryl-[ACP] methyl ester reductase
   H+ + NADPH + 3-Oxo-glutaryl-[acyl-carrier protein] methyl ester -> 3-Hydroxyglutaryl-[acyl-carrier protein] methyl ester + NADP+  (cytoplasm)
   Genes: BOVATA_003740-t37_1-p1

16. 3-Oxo-pimeloyl-[ACP] methyl ester reductase
   H+ + NADPH + 3-Oxo-pimeloyl-[acyl-carrier protein] methyl ester -> 3-Hydroxypimeloyl-[acyl-carrier protein] methyl ester + NADP+  (cytoplasm)
   Genes: BOVATA_003740-t37_1-p1

17. D-alanine transaminase
   D-Alanine + Pyridoxal 5'-phosphate -> Pyridoxamine 5'-phosphate + Pyruvate  (cytoplasm)
   Genes: BOVATA_011320-t37_1-p1

18. 1-deoxy-D-xylulose 5-phosphate synthase, EC 2.2.1.7
   Glyceraldehyde 3-phosphate + H+ + Pyruvate -> CO2 + 1-deoxy-D-xylulose 5-phosphate  (cytoplasm)
   Genes: BOVATA_009180-t37_1-p1 or BOVATA_020840-t37_1-p1

19. 1-deoxy-D-xylulose reductoisomerase, EC 1.1.1.267
   1-deoxy-D-xylulose 5-phosphate + H+ + NADPH -> 2-C-methyl-D-erythritol 4-phosphate + NADP+  (cytoplasm)
   Genes: BOVATA_025380-t37_1-p1

20. 2-C-methyl-D-erythritol 4-phosphate cytidylyltransferase, EC 2.7.7.60
   2-C-methyl-D-erythritol 4-phosphate + CTP + H+ -> 4-(cytidine 5'-diphospho)-2-C-methyl-D-erythritol + Diphosphate  (cytoplasm)
   Genes: BOVATA_008010-t37_1-p1 or BOVATA_014020-t37_1-p1

21. 4-(cytidine 5'-diphospho)-2-C-methyl-D-erythritol kinase, EC 2.7.1.148
   4-(cytidine 5'-diphospho)-2-C-methyl-D-erythritol + ATP -> 2-phospho-4-(cytidine 5'-diphospho)-2-C-methyl-D-erythritol + ADP + H+  (cytoplasm)
   Genes: BOVATA_023150-t37_1-p1

22. 2-C-methyl-D-erythritol 2,4-cyclodiphosphate synthase, EC 4.6.1.12
   2-phospho-4-(cytidine 5'-diphospho)-2-C-methyl-D-erythritol -> 2-C-methyl-D-erythritol 2,4-cyclodiphosphate + CMP  (cytoplasm)
   Genes: BOVATA_014020-t37_1-p1

23. 2C-methyl-D-erythritol 2,4 cyclodiphosphate dehydratase
   2-C-methyl-D-erythritol 2,4-cyclodiphosphate + 2 Flavodoxin reduced + H+ -> 2 Flavodoxin semi oxidized + 1-hydroxy-2-methyl-2-(E)-butenyl 4-diphosphate + H2O  (cytoplasm)
   Genes: BOVATA_022960-t37_1-p1

24. 1-hydroxy-2-methyl-2-(E)-butenyl 4-diphosphate reductase (dmpp), EC 1.17.1.2
   1-hydroxy-2-methyl-2-(E)-butenyl 4-diphosphate + H+ + NADH -> Dimethylallyl diphosphate + H2O + NAD+  (cytoplasm)
   Genes: BOVATA_010390-t37_1-p1

25. Dimethylallyltranstransferase, EC 2.5.1.1
   Dimethylallyl diphosphate + Isopentenyl diphosphate -> Geranyl diphosphate + Diphosphate  (cytoplasm)
   Genes: BOVATA_038280-t37_1-p1 or BOVATA_041960-t37_1-p1

26. Geranyltranstransferase, EC 2.5.1.10
   Geranyl diphosphate + Isopentenyl diphosphate -> Farnesyl diphosphate + Diphosphate  (cytoplasm)
   Genes: BOVATA_038280-t37_1-p1 or BOVATA_040390-t37_1-p1 or BOVATA_041960-t37_1-p1

27. Octaprenyl pyrophosphate synthase, EC 2.5.1.90
   Farnesyl diphosphate + 5 Isopentenyl diphosphate -> All-trans-Octaprenyl diphosphate + 5 Diphosphate  (cytoplasm)
   Genes: BOVATA_038280-t37_1-p1

28. 1-hydroxy-2-methyl-2-(E)-butenyl 4-diphosphate reductase (ipdp), EC 1.17.1.2
   1-hydroxy-2-methyl-2-(E)-butenyl 4-diphosphate + H+ + NADH -> H2O + Isopentenyl diphosphate + NAD+  (cytoplasm)
   Genes: BOVATA_010390-t37_1-p1

29. 2C-methyl-D-erythritol 2,4 cyclodiphosphate dehydratase
   2-C-methyl-D-erythritol 2,4-cyclodiphosphate + NADH -> 1-hydroxy-2-methyl-2-(E)-butenyl 4-diphosphate + H2O + NAD+  (cytoplasm)
   Genes: BOVATA_022960-t37_1-p1

30. Thiazole phosphate synthesis
   ATP + L-Cysteine + 1-deoxy-D-xylulose 5-phosphate + L-Tyrosine -> 4-Hydroxy-benzyl alcohol + 4-Methyl-5-(2-phosphoethyl)-thiazole + L-Alanine + AMP + CO2 + H2O + H+ + Diphosphate  (cytoplasm)
   Genes: (BOVATA_026330-t37_1-p1 and BOVATA_028550-t37_1-p1) or BOVATA_026330-t37_1-p1 or BOVATA_028550-t37_1-p1

31. Alanine transaminase
   L-Alanine + Pyridoxal 5'-phosphate -> Pyridoxamine 5'-phosphate + Pyruvate  (cytoplasm)
   Genes: BOVATA_011320-t37_1-p1

32. Thiazole phosphate synthesis
   ATP + Dehydroglycine + 1-deoxy-D-xylulose 5-phosphate + H+ + IscS with bound sulfur + NADPH -> 4-Methyl-5-(2-phosphoethyl)-thiazole + AMP + CO2 + 2 H2O + IscS sulfur acceptor protein + NADP+ + Diphosphate  (cytoplasm)
   Genes: (BOVATA_026330-t37_1-p1 and BOVATA_028550-t37_1-p1) or BOVATA_026330-t37_1-p1 or BOVATA_028550-t37_1-p1

33. ISC Cysteine desulfuration
   L-Cysteine + IscS sulfur acceptor protein -> L-Alanine + IscS with bound sulfur  (cytoplasm)
   Genes: BOVATA_028550-t37_1-p1

34. MoaD sulfuration (nadh, assumed)
   IscS with bound sulfur + MoaD Protein with bound AMP + NADH -> AMP + IscS sulfur acceptor protein + MoaD Protein with thiocarboxylate + NAD+  (cytoplasm)
   Genes: BOVATA_028550-t37_1-p1

35. ISC [2Fe-2S] Synthesis
   FADH2 + 2 Fe2+ + 2 IscS with bound sulfur + IscU scaffold protein -> FAD + 6 H+ + 2 IscS sulfur acceptor protein + IscU with bound [2Fe-2S] cluster  (cytoplasm)
   Genes: (BOVATA_013220-t37_1-p1 and BOVATA_028550-t37_1-p1) or BOVATA_013220-t37_1-p1 or BOVATA_028550-t37_1-p1

36. ISC [2Fe-2S] Synthesis II
   FADH2 + 2 Fe2+ + 2 IscS with bound sulfur + IscU with bound [2Fe-2S] cluster -> FAD + 6 H+ + 2 IscS sulfur acceptor protein + IscU with two bound [2Fe-2S] clusters  (cytoplasm)
   Genes: (BOVATA_013220-t37_1-p1 and BOVATA_028550-t37_1-p1) or BOVATA_013220-t37_1-p1 or BOVATA_028550-t37_1-p1

37. ISC [4Fe-4S] Reduction
   FADH2 + 2 H+ + IscU with two bound [2Fe-2S] clusters -> FAD + IscU with bound [4Fe-4S] cluster  (cytoplasm)
   Genes: BOVATA_013220-t37_1-p1

38. ISC [4Fe-4S] Transfer
   4 H+ + IscU with bound [4Fe-4S] cluster -> [4Fe-4S] iron-sulfur cluster + IscU scaffold protein  (cytoplasm)
   Genes: (BOVATA_003240-t37_1-p1 and BOVATA_013220-t37_1-p1) or BOVATA_003240-t37_1-p1 or BOVATA_013220-t37_1-p1

39. ISC [2Fe-2S] regeneration
   [2Fe-1S] desulfurated iron-sulfur cluster + IscS with bound sulfur + IscU scaffold protein -> 4 H+ + IscS sulfur acceptor protein + IscU with bound [2Fe-2S] cluster  (cytoplasm)
   Genes: (BOVATA_013220-t37_1-p1 and BOVATA_028550-t37_1-p1) or BOVATA_013220-t37_1-p1 or BOVATA_028550-t37_1-p1

40. ISC [2Fe-2S] Transfer
   4 H+ + IscU with bound [2Fe-2S] cluster -> [2Fe-2S] iron-sulfur cluster + IscU scaffold protein  (cytoplasm)
   Genes: (BOVATA_003240-t37_1-p1 and BOVATA_013220-t37_1-p1) or BOVATA_003240-t37_1-p1 or BOVATA_013220-t37_1-p1

41. Dihydrofolate reductase, EC 1.5.1.3
   7,8-Dihydrofolate + H+ + NADPH -> NADP+ + 5,6,7,8-Tetrahydrofolate  (cytoplasm)
   Genes: BOVATA_033800-t37_1-p1

42. Gamma-glutamylcysteine synthetase, EC 6.3.2.2
   ATP + L-Cysteine + L-Glutamate -> ADP + Gamma-L-Glutamyl-L-cysteine + H+ + Phosphate  (cytoplasm)
   Genes: BOVATA_028390-t37_1-p1

43. Glutathione synthetase, EC 6.3.2.3
   ATP + Gamma-L-Glutamyl-L-cysteine + Glycine -> ADP + Reduced glutathione + H+ + Phosphate  (cytoplasm)
   Genes: BOVATA_012410-t37_1-p1

44. 2-Octaprenylphenol hydroxylase
   2-Octaprenylphenol + 0.5 O2 -> 2-Octaprenyl-6-hydroxyphenol  (cytoplasm)
   Genes: BOVATA_004900-t37_1-p1 or BOVATA_035590-t37_1-p1

45. 2-octaprenyl-6-hydroxyphenol methylase, EC 2.1.1.222
   2-Octaprenyl-6-hydroxyphenol + S-Adenosyl-L-methionine -> 2-Octaprenyl-6-methoxyphenol + S-Adenosyl-L-homocysteine + H+  (cytoplasm)
   Genes: BOVATA_023520-t37_1-p1

46. S-adenosylmethione:2-demthylmenaquinole methyltransferase (menaquinone 8), EC 2.1.1.163
   2-Demethylmenaquinol 8 + S-Adenosyl-L-methionine -> S-Adenosyl-L-homocysteine + H+ + Menaquinol 8  (cytoplasm)
   Genes: BOVATA_001190-t37_1-p1

47. Dihydroneopterin triphosphate pyrophosphatase, EC 3.6.1.67
   2-Amino-4-hydroxy-6-(erythro-1,2,3-trihydroxypropyl)dihydropteridine triphosphate + H2O -> Dihydroneopterin monophosphate + H+ + Diphosphate  (cytoplasm)
   Genes: BOVATA_021490-t37_1-p1

48. Dihydroneopterin monophosphate dephosphorylase, EC 3.6.1.-
   Dihydroneopterin monophosphate + H2O -> Dihydroneopterin + Phosphate  (cytoplasm)
   Genes: BOVATA_021490-t37_1-p1 or BOVATA_027690-t37_1-p1

49. 2-Octaprenyl-6-methoxy-benzoquinol methylase, EC 2.1.1.201
   2-Octaprenyl-6-methoxy-1,4-benzoquinol + S-Adenosyl-L-methionine -> 2-Octaprenyl-3-methyl-6-methoxy- 1,4-benzoquinol + S-Adenosyl-L-homocysteine + H+  (cytoplasm)
   Genes: BOVATA_001190-t37_1-p1

50. S-adenosylmethione:2-demethylmenaquinone methyltransferase
   2-Demethylmenaquinone 8 + S-Adenosyl-L-methionine -> S-Adenosyl-L-homocysteine + H+ + Menaquinone 8  (cytoplasm)
   Genes: BOVATA_001190-t37_1-p1

51. SUF [2Fe-2S] Synthesis II
   ATP + FADH2 + 2 Fe2+ + H2O + SufBCD with bound [2Fe-2S] cluster + 2 SufSE with bound sulfur -> ADP + FAD + 7 H+ + Phosphate + SufBCD with two bound [2Fe-2S] clusters + 2 SufSE sulfur acceptor complex  (cytoplasm)
   Genes: BOVATA_015770-t37_1-p1

52. SUF Cysteine desulfuration
   L-Cysteine + SufSE sulfur acceptor complex -> L-Alanine + SufSE with bound sulfur  (cytoplasm)
   Genes: BOVATA_015770-t37_1-p1

53. SUF [2Fe-2S] regeneration
   [2Fe-1S] desulfurated iron-sulfur cluster + ATP + H2O + SufBCD scaffold complex + SufSE with bound sulfur -> ADP + 5 H+ + Phosphate + SufBCD with bound [2Fe-2S] cluster + SufSE sulfur acceptor complex  (cytoplasm)
   Genes: BOVATA_015770-t37_1-p1

54. SUF [2Fe-2S] Synthesis
   ATP + FADH2 + 2 Fe2+ + H2O + SufBCD scaffold complex + 2 SufSE with bound sulfur -> ADP + FAD + 7 H+ + Phosphate + SufBCD with bound [2Fe-2S] cluster + 2 SufSE sulfur acceptor complex  (cytoplasm)
   Genes: BOVATA_015770-t37_1-p1